One subsystem of blankName (saracardoso/Metabolic_Models), a genome-scale metabolic model of Homo sapiens: 455 reactions and 65 genes (part 3 of 3).

reaction | equation | compartment | EC | gene rule | PMID
RE3120R | (5Z,8Z,11Z,14Z,17Z)-eicosapentaenoyl-CoA + H+ + malonyl-CoA -> CO2 + CoA + 3-oxo-docosa-7,10,13,16,19-all-cis-pentaenoyl-CoA | endoplasmic reticulum | 1.2.1.48 | ELOVL5 or ELOVL1 or ELOVL6 or ELOVL2 | 10970790
RE3121R | H+ + NADPH + 3-oxo-docosa-7,10,13,16,19-all-cis-pentaenoyl-CoA <-> NADP+ + 3(S)-hydroxy-docosa-7,10,13,16,19-all-cis-pentaenoyl-CoA | endoplasmic reticulum | 6.2.1.24 | ELOVL1 | 10970790
RE3122R | 3(S)-hydroxy-docosa-7,10,13,16,19-all-cis-pentaenoyl-CoA <-> H2O + 2-trans-7,10,13,16,19-all-cis-docosahexaenoyl-CoA | endoplasmic reticulum | 1.2.1.48 | ELOVL1 | 10970790
RE3119R | H+ + NADPH + 2-trans-7,10,13,16,19-all-cis-docosahexaenoyl-CoA <-> (7Z,10Z,13Z,16Z,19Z)-docosapentaenoyl-CoA + NADP+ | endoplasmic reticulum | 1.14.11.18 | ELOVL1 | 10970790
RE3147C | (4Z,7Z,10Z,13Z,16Z,19Z)-docosahexaenoyl-CoA + 3 H+ + NADPH <-> (7Z,10Z,13Z,16Z)-docosatetraenoyl-CoA + NADP+ | cytosol | - | - | 10970790
RE3148C | (7Z,10Z,13Z,16Z)-docosatetraenoyl-CoA + malonyl-CoA -> 3-oxo-tetracosa-9,12,15,18,21-all-cis-pentaenoyl-CoA + CO2 + CoA + H+ | cytosol | - | ELOVL5 or ELOVL4 or ELOVL6 or ELOVL2 | 10970790 Closed in the default model.
RE3147R | (4Z,7Z,10Z,13Z,16Z,19Z)-docosahexaenoyl-CoA + 3 H+ + NADPH <-> (7Z,10Z,13Z,16Z)-docosatetraenoyl-CoA + NADP+ | endoplasmic reticulum | - | ELOVL1 | 10970790
RE3161R | H+ + linoleoyl-CoA + malonyl-CoA -> CO2 + CoA + 3-oxoeicosa-cis,cis-11,14-dienoyl-CoA | endoplasmic reticulum | - | ELOVL5 or ELOVL1 or ELOVL6 or ELOVL2 | 10970790
RE3162R | H+ + NADPH + 3-oxoeicosa-cis,cis-11,14-dienoyl-CoA <-> NADP+ + (3S)-hydroxy-eicosa-cis,cis-11,14-dienoyl-CoA | endoplasmic reticulum | - | ELOVL1 | 10970790
RE3163R | (3S)-hydroxy-eicosa-cis,cis-11,14-dienoyl-CoA <-> H2O + trans,cis,cis-2,11,14-eicosatrienoyl-CoA | endoplasmic reticulum | - | ELOVL1 | 10970790
RE3164R | H+ + NADPH + trans,cis,cis-2,11,14-eicosatrienoyl-CoA <-> (11Z,14Z)-eicosadienoyl-CoA + NADP+ | endoplasmic reticulum | - | ELOVL1 | 10970790
RE3165R | dihomo-gamma-linolenoyl-CoA + H+ + malonyl-CoA -> CO2 + CoA + 3-oxo-docosa-cis,cis,cis-10,13,16-trienoyl-CoA | endoplasmic reticulum | - | ELOVL5 or ELOVL1 or ELOVL6 or ELOVL2 | 10970790
RE3166R | H+ + NADPH + 3-oxo-docosa-cis,cis,cis-10,13,16-trienoyl-CoA <-> NADP+ + 3(S)-hydroxy-10,13,16-all-cis-docosatrienoyl-CoA | endoplasmic reticulum | 6.2.1.3 | ELOVL1 | 10970790
RE3167R | 3(S)-hydroxy-10,13,16-all-cis-docosatrienoyl-CoA <-> H2O + trans,cis,cis,cis-2,10,13,16-docosatetraenoyl-CoA | endoplasmic reticulum | 1.3.1.70 | ELOVL1 | 10970790
RE3168R | H+ + NADPH + trans,cis,cis,cis-2,10,13,16-docosatetraenoyl-CoA <-> 10,13,16-docosatrienoyl-CoA + NADP+ | endoplasmic reticulum | 2.3.1.16 | ELOVL1 | 10970790
Transport of 2-Methylcrotonoyl Coenzyme A into Cytosol | tiglyl-CoA [mitochondria] <-> tiglyl-CoA [cytosol] | several | - | DBI | 20511713, 11859412, 16908521, 8001684
Transport of (R)-3-Hydroxybutanoyl Coenzyme A into Cytosol | (R)-3-hydroxybutanoyl-CoA [mitochondria] <-> (R)-3-hydroxybutanoyl-CoA [cytosol] | several | - | DBI | 20511713, 11859412, 16908521, 8001684
Transport of Decenoyl Carnitine into Extra Cellular Space | Decenoyl Carnitine [cytosol] -> Decenoyl Carnitine [extracellular] | several | - | - | 19720082 Closed in the default model.
Transport of Butyryl Carnitine into the Extra Cellular Space | O-butanoylcarnitine [cytosol] -> O-butanoylcarnitine [extracellular] | several | 1.1.1.62 | - | 19720082 Closed in the default model.
Transport of Octenoyl Carnitine into the Extra Cellular Space | Octenoyl Carnitine [cytosol] -> Octenoyl Carnitine [extracellular] | several | - | - | 12828998 Closed in the default model.
Transport of Octanoyl Carnitine into the Extra Cellular Space | L-octanoylcarnitine [cytosol] -> L-octanoylcarnitine [extracellular] | several | - | - | 19720082 Closed in the default model.
Transport of Decanoate (N-C10:0) into the E.R. by Diffusion | decanoic acid [cytosol] <-> decanoic acid [endoplasmic reticulum] | several | - | - | 20086080, 16829065, 19801636, 10446294
Fatty Acid Omega Oxidation (Mc10->W-Ohmc10), Endoplasmatic Reticulum | H+ + NADPH + O2 + decanoic acid -> H2O + NADP+ + W-Hydroxydecanoicacid | endoplasmic reticulum | - | CYP4F2 and CYP4F3 | -
Transport of W-Hydroxydecanoic Acid by Diffusion | W-Hydroxydecanoicacid [endoplasmic reticulum] <-> W-Hydroxydecanoicacid [cytosol] | several | - | - | 10331655, 11478366
Fatty Acid Omega Oxidation (W-Ohmc10->Dc10) | H2O + 2 NAD+ + W-Hydroxydecanoicacid -> 3 H+ + 2 NADH + Sebacicacid | cytosol | - | ALDH3A2 and ADH5 | -
Activation of Sebacic Acidd | ATP + CoA + Sebacicacid -> AMP + PPi + Sebacoyl Coenzyme A | cytosol | - | - | 16103133
Transport of Sebacic Acid into Cytosol (Diffusion) | Sebacicacid [peroxisome] <-> Sebacicacid [cytosol] | several | - | - | 20086080, 16829065, 19801636, 10446294
Transport of Dodecenoyl Carnitine into Extra Cellular Space | Dodecenoyl Carnitine [cytosol] -> Dodecenoyl Carnitine [extracellular] | several | - | - | 20026021 Closed in the default model.
Transport of Decadienoyl Carnitine into the Extra Cellular Space | Decadienoyl Carnitine [cytosol] -> Decadienoyl Carnitine [extracellular] | several | - | - | 21215187 Closed in the default model.
Absorption Or Uptake of 13-Docosenoic Acid into Cells | ATP [cytosol] + cis-erucic acid [extracellular] + CoA [cytosol] -> AMP [cytosol] + PPi [cytosol] + 13-Docosenoyl Coenzyme A [cytosol] | several | - | SLC27A5 or SLC27A6 or SLC27A1 or SLC27A2 or SLC27A3 or SLC27A4 | 16868315, 17901542, 16357361, 17495600
Transport of Docosanoic Acid by Diffusion | behenic acid [cytosol] -> behenic acid [endoplasmic reticulum] | several | - | - | 10331655, 11478365 Closed in the default model.
Fatty Acid Omega Oxidation by Hydroxylases (C22->C22Dc), Endoplasmatic Reticulum | behenic acid + 2 H+ + 3 NADPH + 3 O2 -> 4 H2O + 3 NADP+ + Docosanedioicacid | endoplasmic reticulum | - | CYP4F2 and CYP4F3 | 15716582, 19783438 Closed in the default model.
Transport of Docosanedioic Acid by Diffusion | Docosanedioicacid [endoplasmic reticulum] -> Docosanedioicacid [cytosol] | several | - | - | 10331655, 11478366 Closed in the default model.
Excretion of Docosanedioic Acid | Docosanedioicacid [cytosol] <-> Docosanedioicacid [extracellular] | several | - | - | 15716582
Fatty Acid Omega Oxidation (C22->W-Ohc22), Endoplasmatic Reticulum | behenic acid + NADPH + O2 -> H2O + NADP+ + W-Hydroxydocosanoicacid | endoplasmic reticulum | - | CYP4F2 and CYP4F3 | 15716582, 19783438
Transport of W-Hydroxydocosanoic Acid by Diffusion | W-Hydroxydocosanoicacid [endoplasmic reticulum] <-> W-Hydroxydocosanoicacid [cytosol] | several | - | - | 10331655, 11478366
Fatty Acid Omega Oxidation (W-Ohc22->C22Dc) | H2O + 2 NAD+ + W-Hydroxydocosanoicacid -> 2 H+ + 2 NADH + Docosanedioicacid | cytosol | - | ALDH3A2 and ADH5 | 15716582
Fatty Acid Beta Oxidation (C10:1->C8:0), Peroxisomal | (2E)-decenoyl-CoA + CoA + H2O + NAD+ -> acetyl-CoA + H+ + NADH + octanoyl-CoA | peroxisome | - | ACAA1 and EHHADH and HSD17B4 | 20558530
Fatty Acid Beta Xoidation (C12:1->C10), Peroxisomal | (2E)-dodecenoyl-CoA + CoA + H2O + NAD+ -> acetyl-CoA + decanoyl-CoA + H+ + NADH | peroxisome | - | ACAA1 and EHHADH and HSD17B4 | 10709653, 11296696, 11330072, 16766224
Fatty Acid Alpha Oxidation (2-Hydroxyphytanoyl Coenzyme A) (NADP), Peroxisomal | 2-hydroxyphytanoyl-CoA + H2O + NADP+ -> formyl-CoA + 2 H+ + NADPH + pristanic acid | peroxisome | - | ALDH3A2 and HACL1 | 11356164, 8144536
Fatty Acid Alpha Oxidation (2-Hydroxyphytanoyl Coenzyme A) (NAD), Peroxisomal | 2-hydroxyphytanoyl-CoA + H2O + NAD+ -> formyl-CoA + 2 H+ + NADH + pristanic acid | peroxisome | - | ALDH3A2 and HACL1 | 11591435
Fatty Acid Omega Oxidation (C16->W-Ohc16), Endoplasmatic Reticulum | H+ + NADPH + O2 + palmitate -> H2O + NADP+ + 16-hydroxyhexadecanoic acid | endoplasmic reticulum | - | CYP4F2 and CYP4F3 | 4703570, 9827430, 15060085 Closed in the default model.
Transport of W-Hydroxypalmitic Acid by Diffusion | 16-hydroxyhexadecanoic acid [endoplasmic reticulum] -> 16-hydroxyhexadecanoic acid [cytosol] | several | - | - | 10331655, 11478366 Closed in the default model.
Fatty Acid Omega Oxidation (W-Ohc16->C16Dc) | 16-hydroxyhexadecanoic acid + H2O + 2 NAD+ -> 3 H+ + 2 NADH + Hexadecanediocacid | cytosol | - | ALDH3A2 and ADH5 | 15060085, 4062873
Transport of Hexadecanedioc Acid by Diffusion | Hexadecanediocacid [cytosol] <-> Hexadecanediocacid [endoplasmic reticulum] | several | - | - | 10331655, 11478366
Fatty Acid Activation (C16Dc), Endoplasmatic Reticulum | ATP + CoA + Hexadecanediocacid -> AMP + PPi + Hexadecanedioyl Coenzyme A | endoplasmic reticulum | - | ACSL5 | 15060085, 4062873
Transport of Hexadecanedioyl Coa | Hexadecanedioyl Coenzyme A [endoplasmic reticulum] <-> Hexadecanedioyl Coenzyme A [cytosol] | several | - | DBI | 20511713, 11859412, 16908521, 8001684
Transport of Hexadecanedioyl Coa | Hexadecanedioyl Coenzyme A [endoplasmic reticulum] -> Hexadecanedioyl Coenzyme A [peroxisome] | several | - | DBI | 20511713, 11859412, 16908521, 8001684
Fatty Acid Beta Oxidation (C16Dc->C14Dc), Peroxisomal | CoA + H2O + NAD+ + O2 + Hexadecanedioyl Coenzyme A -> acetyl-CoA + H+ + H2O2 + NADH + Tetradecanedioyl Coenzyme A | peroxisome | - | ACAA1 and EHHADH and HSD17B4 and ACOX1 | 15060085, 9827430
Fatty Acid Beta Oxidation (C14Dc->C12Dc), Peroxisomal | CoA + H2O + NAD+ + O2 + Tetradecanedioyl Coenzyme A -> acetyl-CoA + H+ + H2O2 + NADH + Dodecanedioyl Coenzyme A | peroxisome | - | ACAA1 and EHHADH and HSD17B4 and ACOX1 | 15060085, 9827430, 12651823
Thioesterification of Dodecanedioyl Coenzyme A for Release into Cytosol | H2O + Dodecanedioyl Coenzyme A -> CoA + H+ + Dodecanedioic Acid | peroxisome | - | ACOT8 | 15007068, 18538142, 16141203
Transport of Dodecanedioic Acid by Diffusion | Dodecanedioic Acid [peroxisome] <-> Dodecanedioic Acid [cytosol] | several | - | - | 20086080, 16829065, 19801636, 10446294
Activation of Dodecanedioic Acid | ATP + CoA + Dodecanedioic Acid -> AMP + PPi + Dodecanedioyl Coenzyme A | cytosol | - | - | 16103133 Closed in the default model.
Fatty Acid Beta Oxidation (C12Dc->C10Dc), Peroxisomal | CoA + H2O + NAD+ + O2 + Dodecanedioyl Coenzyme A -> acetyl-CoA + H+ + H2O2 + NADH + Sebacoyl Coenzyme A | peroxisome | - | ACAA1 and EHHADH and HSD17B4 and ACOX1 | 15060085, 9827430, 20543534
Fatty Acid Beta Oxidation (C10Dc->C8Dc) | CoA + H2O + NAD+ + O2 + Sebacoyl Coenzyme A -> acetyl-CoA + H+ + H2O2 + NADH + Suberyl Coenzyme A | peroxisome | - | ACAA1 and EHHADH and HSD17B4 and ACOX1 | 15060085, 9827430
Fatty Acid Beta Oxidation (C8Dc->C6Dc), Peroxisomal | CoA + H2O + NAD+ + O2 + Suberyl Coenzyme A -> acetyl-CoA + H+ + H2O2 + NADH + Adipoyl Coenzyme A | peroxisome | - | ACAA1 and EHHADH and HSD17B4 and ACOX1 | 15060085, 9827430
Production of Adipoyl Carnitine | L-carnitine + Adipoyl Coenzyme A <-> CoA + Adipoyl Carnitine | peroxisome | - | CROT | 15060085, 18264800, 20560540
Thioesterification of Adipoyl Coenzyme A for Release into Cytosol | H2O + Adipoyl Coenzyme A -> CoA + H+ + Adipic Acid | peroxisome | - | ACOT8 | 15007068, 18538142, 16141203
Transport into Cytosol (Diffusion) | Adipic Acid [peroxisome] <-> Adipic Acid [cytosol] | several | - | - | 20086080, 16829065, 19801636, 10446294
Activation of Adipic Acid for Formation of Adipoyl Carnitine | ATP + CoA + Adipic Acid -> AMP + PPi + Adipoyl Coenzyme A | cytosol | - | - | 16103133
Fatty Acid Beta Oxidation (C6Dc->C4Dc), Peroxisomal | CoA + H2O + NAD+ + O2 + Adipoyl Coenzyme A -> acetyl-CoA + H+ + H2O2 + NADH + succinyl-CoA | peroxisome | - | ACAA1 and EHHADH and HSD17B4 and ACOX1 | 15060085, 9827430
Production of Succinyl Carnitine | L-carnitine + succinyl-CoA <-> CoA + Succinyl Carnitine | peroxisome | - | CROT | 15060085, 18264800, 20560540
Thioesterification of Succinyl Coenzyme A for Release into Cytosol | H2O + succinyl-CoA -> CoA + H+ + succinate | peroxisome | - | ACOT8 or ACOT4 | 15007068, 18538142, 16141203
Formation of 3-Hydroxy-Adipoyl Coa | H2O + O2 + Adipoyl Coenzyme A -> H2O2 + 3-Hydroxy-Adipoyl Coenzyme A | peroxisome | 1.3.3.6, 4.2.1.17 | (EHHADH and ACOX1) or (ECH1 and ACOX1) | 2739576
Formation of 3-Hydroxy-Adipate | H2O + 3-Hydroxy-Adipoyl Coenzyme A -> CoA + H+ + 3-Hydroxy-Adipate | peroxisome | - | - | 2739576
Thioesterification of Suberyl Coenzyme A for Release into Cytosol | H2O + Suberyl Coenzyme A -> CoA + H+ + Suberic Acid | peroxisome | - | ACOT8 | 15007068, 18538142, 16141203
Transport of Suberic Acid into Cytosol (Diffusion) | Suberic Acid [peroxisome] <-> Suberic Acid [cytosol] | several | - | - | 20086080, 16829065, 19801636, 10446294
Activation of Suberic Acid for Formation of Suberyl Carnitine | ATP + CoA + Suberic Acid -> AMP + PPi + Suberyl Coenzyme A | cytosol | - | - | 16103133
Production of Suberyl Carnitine | L-carnitine + Suberyl Coenzyme A <-> CoA + Suberyl Carnitine | peroxisome | - | CROT | 15060085, 18264800, 20560540
Formation of 3-Hydoxy-Suberyl Coa | H2O + O2 + Suberyl Coenzyme A -> H2O2 + 3-Hydoxy-Suberyl Coenzyme A | peroxisome | 1.3.3.6, 4.2.1.17 | (EHHADH and ACOX1) or (ECH1 and ACOX1) | -
Formation of 3-Hydoxy-Suberic Acid | H2O + 3-Hydoxy-Suberyl Coenzyme A -> CoA + H+ + 3-Hydoxy-Suberic Acid | peroxisome | - | - | -
Production of Sebacoyl Carnitine | L-carnitine + Sebacoyl Coenzyme A <-> CoA + Sebacoyl Carnitine | peroxisome | - | CROT | 15060085, 18264800, 20560540
Thioesterification of Sebacoylcoa for Release into Cytosol | H2O + Sebacoyl Coenzyme A -> CoA + H+ + Sebacicacid | peroxisome | - | ACOT8 | 15007068, 18538142, 16141203
Formation of 3-Hydroxy-Sebacoyl Coa | H2O + O2 + Sebacoyl Coenzyme A -> H2O2 + 3-Hydroxy-Sebacoyl Coenzyme A | peroxisome | 1.3.3.6, 4.2.1.17 | (EHHADH and ACOX1) or (ECH1 and ACOX1) | 8295400, 14708889, 1444166
Formation of 3-Hydroxy-Sebacic Acid | H2O + 3-Hydroxy-Sebacoyl Coenzyme A -> CoA + H+ + 3-Hydroxy-Sebacic Acid | peroxisome | - | - | 8295400, 14708889, 1444166
Production of Dodecanedioyl Carnitine | L-carnitine + Dodecanedioyl Coenzyme A <-> CoA + Dodecanedioyl Carnitine | peroxisome | - | CROT | 15060085, 18264800, 20560540
Fatty Acid Beta Oxidation (C17->C15), Mitochondrial | CoA + FAD + H2O + heptadecanoyl-CoA + NAD+ -> acetyl-CoA + FADH2 + H+ + NADH + pentadecanoyl-CoA | mitochondria | - | ACADVL and HADHA and HADHB | 18391478
Beta Oxidation of Long Chain Fatty Acid (Odd Chain) | 6 CoA + 6 FAD + 6 H2O + 6 NAD+ + pentadecanoyl-CoA -> 6 acetyl-CoA + 6 FADH2 + 6 H+ + 6 NADH + propanoyl-CoA | mitochondria | 1.3.99.3 | ACADM or ACADS | 2565344
Fatty Acid Beta Oxidation (C15->C13), Mitochondrial | CoA + FAD + H2O + NAD+ + pentadecanoyl-CoA -> acetyl-CoA + FADH2 + H+ + NADH + Tridecanoyl Coenzyme A | mitochondria | - | ACADVL and HADHA and HADHB | 18391478
Fatty Acid Beta Oxidation (C13->C11), Mitochondrial | CoA + FAD + H2O + NAD+ + Tridecanoyl Coenzyme A -> acetyl-CoA + FADH2 + H+ + NADH + Undecanoyl Coenzyme A | mitochondria | - | ACADVL and HADHA and HADHB | 18391478
Fatty Acid Beta Oxidation (C11->C9), Mitochondrial | CoA + FAD + H2O + NAD+ + Undecanoyl Coenzyme A -> acetyl-CoA + FADH2 + H+ + NADH + Nonanoyl Coenzyme A | mitochondria | - | ACADM and ECHS1 and HADH and ACAA2 | 18391478
Fatty Acid Beta Oxidation (C9->C7), Mitochondrial | CoA + FAD + H2O + NAD+ + Nonanoyl Coenzyme A -> acetyl-CoA + FADH2 + H+ + NADH + Heptanoyl Coenzyme A | mitochondria | - | ACADM and ECHS1 and HADH and ACAA2 | 18391478
Fatty Acid Beta Oxidation (C7->C5), Mitochondrial | CoA + FAD + H2O + NAD+ + Heptanoyl Coenzyme A -> acetyl-CoA + FADH2 + H+ + NADH + Pentanoyl Coenzyme A | mitochondria | - | ACADM and ECHS1 and HADH and ACAA2 | 18391478
Fatty Acid Beta Oxidation (C5->C3), Mitochondrial | CoA + FAD + H2O + NAD+ + Pentanoyl Coenzyme A -> acetyl-CoA + FADH2 + H+ + NADH + propanoyl-CoA | mitochondria | - | ACADS and ECHS1 and HADH and ACAA2 | 10200137
Fatty Acid Beta Oxidation (C18:2->C16:2), Mitochondrial | CoA + FAD + H2O + linoleoyl-CoA + NAD+ -> acetyl-CoA + FADH2 + H+ + NADH + 7,10-Hexadecadienoyl Coenzyme A | mitochondria | - | ACADVL and HADHA and HADHB | -
Fatty Acid Beta Oxidation (C16:2->C14:2), Mitochondrial | CoA + FAD + H2O + NAD+ + 7,10-Hexadecadienoyl Coenzyme A -> acetyl-CoA + FADH2 + H+ + NADH + 5,8-Tetradecadienoyl Coenzyme A | mitochondria | - | ACADVL and HADHA and HADHB | 20195903, 20490924, 17143551
Fatty Acid Beta Oxidation (C18:2->C18:2Oh), Mitochondrial | FAD + H2O + linoleoyl-CoA -> FADH2 + 3-Hydroxyoctadecadienoyl Coenzyme A | mitochondria | - | ACADVL and HADHA | 9510849
Transport of 3-Hydroxyoctadecadienoyl Coenzyme A from Mitochondria into Cytosol | 3-Hydroxyoctadecadienoyl Coenzyme A [mitochondria] <-> 3-Hydroxyoctadecadienoyl Coenzyme A [cytosol] | several | - | DBI | 20511713, 11859412, 16908521, 8001684
Fatty Acid Beta Oxidation (C22:5->C22:6), Mitochondrial | (4Z,7Z,10Z,13Z,16Z)-docosapentaenoyl-CoA + FAD -> FADH2 + 2,4,7,10,13,16-Docosahexenoyl Coenzyme A | mitochondria | - | ACADVL | 17374501
Fatty Acid Beta Oxidation (C22:6->C22:5), Mitochondrial | H+ + NADPH + 2,4,7,10,13,16-Docosahexenoyl Coenzyme A -> NADP+ + 3,7,10,13,16-Docosapentenoyl Coenzyme A | mitochondria | - | DECR1 | 7818482
Isomerization (C22:5), Mitochondrial | 3,7,10,13,16-Docosapentenoyl Coenzyme A -> 2,7,10,13,16-Docosapentenoyl Coenzyme A | mitochondria | - | ECI1 | 15351645
Fatty Acid Beta Oxidation (C22:5->C20:4), Mitochondrial | CoA + H2O + NAD+ + 2,7,10,13,16-Docosapentenoyl Coenzyme A -> acetyl-CoA + H+ + NADH + 5,8,11,14-Eicosatetraenoyl Coenzyme A | mitochondria | - | HADHA and HADHB | 20195903, 20490924, 17143551
Fatty Acid Beta Oxidation (C20:4->C18:4), Mitochondrial | CoA + FAD + H2O + NAD+ + 5,8,11,14-Eicosatetraenoyl Coenzyme A -> acetyl-CoA + FADH2 + H+ + NADH + 3,6,9,12-Octadecatetraenoyl Coenzyme A | mitochondria | - | ACADVL and HADHA and HADHB | 20195903, 20490924, 17143551
Isomerization of (C18:4), Mitochondrial | 3,6,9,12-Octadecatetraenoyl Coenzyme A -> 2,6,9,12-Octadecatetraenoyl Coenzyme A | mitochondria | - | ECI1 | 15351645
Fatty Acid Beta Oxidation (C18:4->C16:3), Mitochondrial | CoA + H2O + NAD+ + 2,6,9,12-Octadecatetraenoyl Coenzyme A -> acetyl-CoA + H+ + NADH + 4,7,10-Hexadecatrienoyl Coenzyme A | mitochondria | - | HADHA and HADHB | 20195903, 20490924, 17143551
Fatty Acid Beta Oxidation (C22:6->C22:7), Mitochondrial | (4Z,7Z,10Z,13Z,16Z,19Z)-docosahexaenoyl-CoA + FAD -> FADH2 + 2,4,7,10,13,16,19-Docosaheptenoyl Coenzyme A | mitochondria | - | ACADVL | 17374501
Fatty Acid Beta Oxidation (C22:7->C22:6), Mitochondrial | H+ + NADPH + 2,4,7,10,13,16,19-Docosaheptenoyl Coenzyme A -> NADP+ + 3,7,10,13,16,19-Docosahexenoyl Coenzyme A | mitochondria | - | DECR1 | 7818482
Isomerization (C22:6), Mitochondrial | 3,7,10,13,16,19-Docosahexenoyl Coenzyme A -> 2,7,10,13,16,19-Docosahexenoyl Coenzyme A | mitochondria | - | ECI1 | 15351645
Fatty Acid Beta Oxidation (C22:6->C20:5), Mitochondrial | CoA + H2O + NAD+ + 2,7,10,13,16,19-Docosahexenoyl Coenzyme A -> acetyl-CoA + H+ + NADH + 5,8,11,14,17-Eicosapentenoyl Coenzyme A | mitochondria | - | ACADVL and HADHA and HADHB | 20195903, 20490924, 17143551
Fatty Acid Beta Oxidation (C20:5->C18:5), Mitochondrial | CoA + FAD + H2O + NAD+ + 5,8,11,14,17-Eicosapentenoyl Coenzyme A -> acetyl-CoA + FADH2 + H+ + NADH + 3,6,9,12,15-Octadecapentenoyl Coenzyme A | mitochondria | - | ACADVL and HADHA and HADHB | 20195903, 20490924, 17143551
Isomerization (C18:5), Mitochondrial | 3,6,9,12,15-Octadecapentenoyl Coenzyme A -> 2,6,9,12,15-Octadecapentenoyl Coenzyme A | mitochondria | - | ECI1 | 15351645
Fatty Acid Beta Oxidation (C18:5->C16:4), Mitochondrial | CoA + H2O + NAD+ + 2,6,9,12,15-Octadecapentenoyl Coenzyme A -> acetyl-CoA + H+ + NADH + 4,7,10,13-Hexadecatetraenoyl Coenzyme A | mitochondria | - | ACADVL and HADHA and HADHB | 20195903, 20490924, 17143551
Hydrolysis of 5, 8, 11, 14, 17-Eicosapentenoylcoa to 5, 8, 11, 14, 17-Eicosapentenoic Acid | H2O + 5,8,11,14,17-Eicosapentenoyl Coenzyme A -> CoA + H+ + 5,8,11,14,17-Eicosapentenoic Acid | mitochondria | 3.1.2.2 | ACOT7 or ACOT8 or ACOT13 or ACOT2 | 11755680
Fatty Acid Beta Oxidation (C24:1->C22:1), Peroxisomal | (15Z)-tetracosenoyl-CoA + CoA + H2O + NAD+ + O2 -> acetyl-CoA + H+ + H2O2 + NADH + 13-Docosenoyl Coenzyme A | peroxisome | - | ACAA1 and EHHADH and HSD17B4 and ACOX1 | 20626744
Fatty Acid Beta Oxidation (C22:1->C20:1), Peroxisomal | CoA + H2O + NAD+ + O2 + 13-Docosenoyl Coenzyme A -> acetyl-CoA + H+ + H2O2 + NADH + 11-Eicosenoyl Coenzyme A | peroxisome | - | ACAA1 and EHHADH and HSD17B4 and ACOX1 | 20626744
Fatty Acid Beta Xoidation (C20:1->C18:1), Peroxisomal | CoA + H2O + NAD+ + O2 + 11-Eicosenoyl Coenzyme A -> acetyl-CoA + H+ + H2O2 + NADH + 9-Octadecenoyl Coenzyme A | peroxisome | - | ACAA1 and EHHADH and HSD17B4 and ACOX1 | 20626744, 3821403
Fatty Acid Beta Xoidation (C18:1->C16:1), Peroxisomal | CoA + H2O + NAD+ + O2 + 9-Octadecenoyl Coenzyme A -> acetyl-CoA + H+ + H2O2 + NADH + 7-Hexadecenoyl Coenzyme A | peroxisome | - | ACAA1 and EHHADH and HSD17B4 and ACOX1 | 10709653, 11296696, 11330072, 16766224, 3821403
Fatty Acid Beta Xoidation (C16:1->C14:1), Peroxisomal | CoA + H2O + NAD+ + O2 + 7-Hexadecenoyl Coenzyme A -> acetyl-CoA + H+ + H2O2 + NADH + 5-Tetradecenoyl Coenzyme A | peroxisome | - | ACAA1 and EHHADH and HSD17B4 and ACOX1 | 10709653, 11296696, 11330072, 16766224
Fatty Acid Beta Xoidation (C14:1->C12:1), Peroxisomal | CoA + H2O + NAD+ + O2 + 5-Tetradecenoyl Coenzyme A -> (3Z)-dodecenoyl-CoA + acetyl-CoA + H+ + H2O2 + NADH | peroxisome | - | ACAA1 and EHHADH and HSD17B4 and ACOX1 | 10709653, 11296696, 11330072, 16766224
Fatty Acid Beta Oxidation (C5->C5Oh), Mitochondrial | 3-methylcrotonyl-CoA + H2O -> 3-Hydroxyisovaleryl Coenzyme A | mitochondria | - | - | 8582058
Transport of 3-Hydroxyisovalerylcoa from Mitochondria into the Cytosol | 3-Hydroxyisovaleryl Coenzyme A [mitochondria] <-> 3-Hydroxyisovaleryl Coenzyme A [cytosol] | several | - | DBI | 20511713, 11859412, 16908521, 8001684
Fatty Acid Beta Oxidation Trans (C18:2->C16:2), Mitochondrial | (6Z,9Z)-octadecadienoyl-CoA + CoA + FAD + H2O + NAD+ -> acetyl-CoA + FADH2 + H+ + NADH + Trans7,10-Hexadecadienoyl Coenzyme A | mitochondria | - | ACADVL and HADHA and HADHB | 20195903, 20490924, 17143551
Fatty Acid Beta Oxidation (C16:2->C16:2Oh), Mitochondrial | FAD + H2O + Trans7,10-Hexadecadienoyl Coenzyme A -> FADH2 + 3-Hydroxy Trans7,10-Hexadecadienoyl Coenzyme A | mitochondria | - | ACADVL and HADHA | 21281499
Transport of 3-Hydroxy Trans7, 10-Hexadecadienoylcoa from Mitochondria into Cytosol | 3-Hydroxy Trans7,10-Hexadecadienoyl Coenzyme A [mitochondria] <-> 3-Hydroxy Trans7,10-Hexadecadienoyl Coenzyme A [cytosol] | several | - | DBI | 20511713, 11859412, 16908521, 8001684
Fatty Acid Beta Oxidation Trans (C16:2->C14:2), Mitochondrial | CoA + FAD + H2O + NAD+ + Trans7,10-Hexadecadienoyl Coenzyme A -> acetyl-CoA + FADH2 + H+ + NADH + Trans5,8Tetradecadienoyl Coenzyme A | mitochondria | - | ACADVL and HADHA and HADHB | 20195903, 20490924, 17143551
Fatty Acid Beta Oxidation (C14:2->C14:2Oh), Mitochondrial | FAD + H2O + Trans5,8Tetradecadienoyl Coenzyme A -> FADH2 + 3-Hydroxy Trans5,8Tetradecadienoyl Coenzyme A | mitochondria | - | ACADVL and HADHA | 21281499
Transport of 3-Hydroxytetradeca Dienoyl Coenzyme A from Mitochondria into Cytosol | 3-Hydroxy Trans5,8Tetradecadienoyl Coenzyme A [mitochondria] <-> 3-Hydroxy Trans5,8Tetradecadienoyl Coenzyme A [cytosol] | several | - | DBI | 20511713, 11859412, 16908521, 8001684
Fatty Acid Beta Oxidation Trans (C14:2->C12:2), Mitochondrial | CoA + FAD + H2O + NAD+ + Trans5,8Tetradecadienoyl Coenzyme A -> acetyl-CoA + FADH2 + H+ + NADH + Trans3,6Dodecadienoyl Coenzyme A | mitochondria | - | ACADVL and HADHA and HADHB | 20195903, 20490924, 17143551
Isomerization Trans (C12:2), Mitochondrial | Trans3,6Dodecadienoyl Coenzyme A -> Trans2,6Dodecadienoyl Coenzyme A | mitochondria | - | ECI1 | 15351645
Fatty Acid Beta Oxidation Trans (C12:2->C10:1), Mitochondrial | CoA + H2O + NAD+ + Trans2,6Dodecadienoyl Coenzyme A -> acetyl-CoA + H+ + NADH + Trans4Decenoyl Coenzyme A | mitochondria | - | ECHS1 and HADH and ACAA2 | 20195903, 20490924, 17143551
Fatty Acid Beta Oxidation Trans (C10:1->C10:2), Mitochondrial | FAD + Trans4Decenoyl Coenzyme A -> FADH2 + Cis2Trans4Decadienoyl Coenzyme A | mitochondria | - | ACADM | 15337167
Fatty Acid Beta Oxidation Trans (C10:2->C10:1), Mitochondrial | H+ + NADPH + Cis2Trans4Decadienoyl Coenzyme A -> NADP+ + trans-3-decenoyl-CoA | mitochondria | - | DECR1 | 7818482
Hydrolysis of Trans7, 10-Hexadecadienoylcoa to 7Z, 10Z-Hexadecadienoic Acid | H2O + Trans7,10-Hexadecadienoyl Coenzyme A -> CoA + H+ + 7Z,10Z-Hexadecadienoic Acid | mitochondria | 3.1.2.2 | ACOT7 or ACOT8 or ACOT13 or ACOT2 | 11755680
Transport of Glutaryl Coenzyme A from Mitochondria into Cytosol | glutaryl-CoA [mitochondria] <-> glutaryl-CoA [cytosol] | several | - | DBI | 20511713, 11859412, 16908521, 8001684
Transport of Isovaleryl Coenzyme A from Mitochondria into Cytosol | isovaleryl-CoA [mitochondria] -> isovaleryl-CoA [cytosol] | several | - | DBI | 20511713, 11859412, 16908521, 8001684
Uptake of Vaccenic Acid | ATP [cytosol] + cis-vaccenic acid [extracellular] + CoA [cytosol] -> AMP [cytosol] + PPi [cytosol] + 11-Octadecenoyl Coenzyme A [cytosol] | several | - | SLC27A5 or SLC27A6 or SLC27A1 or SLC27A2 or SLC27A3 or SLC27A4 | 16868315, 17901542, 16357361, 17495600 Closed in the default model.
Transport of 3-Hydroxy-Octadecenoyl Carnitine into Extra Cellular Space | 3-Hydroxy-Octadecenoyl Carnitine [cytosol] -> 3-Hydroxy-Octadecenoyl Carnitine [extracellular] | several | - | - | 19720082 Closed in the default model.
Activation of Succinate | ATP + CoA + succinate -> AMP + PPi + succinyl-CoA | cytosol | - | - | 16103133
Transport of Myristoyl Carnitine into Extra Cellular Space | tetradecenoylcarnitine(5) [cytosol] -> tetradecenoylcarnitine(5) [extracellular] | several | - | - | 19720082 Closed in the default model.
Transport of Tetradecenoyl Carnitine into Extra Cellular Space | Tetradecenoyl Carnitine [cytosol] -> Tetradecenoyl Carnitine [extracellular] | several | - | - | 19720082 Closed in the default model.
Acylcoa Hydrolase, Cis, Cis-11, 14-Eicosadienoyl Coenzyme A | (11Z,14Z)-eicosadienoyl-CoA + H2O -> CoA + H+ + Cis,Cis-11,14-Eicosadienoic Acid | cytosol | 3.1.2.2 | - | -
Acylcoa Hydrolase, Cytosolic | H2O + hexanoyl-CoA -> CoA + H+ + Hexanoate (N-C6:0) | cytosol | 3.1.2.2 | - | - Closed in the default model.
Hydrolysis of Tetradecadienoyl Coenzyme A to Cis-5, 8-Tetradecadienoic Acid | H2O + Tetradecadienoyl Coenzyme A -> CoA + H+ + Cia-5,8, Tetradecadienoic Acid | cytosol | 3.1.2.2 | - | - Closed in the default model.
Hydrolysis of Fatty Acyl Coenzyme A (14:1) | H2O + Tetradecenoyl Coenzyme A (N-C14:1) -> (9E)-tetradecenoic acid + CoA + H+ | cytosol | - | ACOT1 | - Closed in the default model.
Formation of Hexanoic Acid | H2O + hexanoyl-CoA -> CoA + H+ + hexanoic acid | cytosol | - | - | 8371066 Closed in the default model.
Formation of 5-Hydroxy-Hexanoate | H+ + hexanoic acid + NADPH + O2 -> H2O + NADP+ + 5-Hydroxyhexanoic Acid | cytosol | - | - | 8371066 Closed in the default model.
Formation of 7-Hydroxy-Octanoate | H+ + NADPH + O2 + octanoic acid -> H2O + NADP+ + 7-Hydroxy-Octanoate | cytosol | - | - | 8799296, 2094705 Closed in the default model.
Formation of Ethylmalonyl Coa | butyryl-CoA + CO2 -> H+ + Ethylmalonyl Coenzyme A | cytosol | - | - | 500826, 8283379, 22133302, 8725270 Closed in the default model.
Formation of Ethylmalonic Acid | H2O + Ethylmalonyl Coenzyme A -> CoA + H+ + Ethylmalonic Acid | cytosol | - | - | 500826, 8283379, 22133302, 8725270 Closed in the default model.
Formation of Methyl-Succinyl Coa | Ethylmalonyl Coenzyme A -> Methyl-Succinyl Coenzyme A | cytosol | 1.1.1.27 | - | 8799296, 2094705 Closed in the default model.
Formation of Methyl-Succinate | H2O + Methyl-Succinyl Coenzyme A -> CoA + H+ + Methyl-Succinate | cytosol | - | - | 8799296, 2094705 Closed in the default model.
Dehydrogenation of Heptadecanoyl Coa | FAD + heptadecanoyl-CoA -> FADH2 + Trans-Delta-2-Heptadecanoyl Coenzyme A | mitochondria | 1.3.8.8 | ACADL | -
Hydrolysis of Heptadecenoyl Coa | H2O + Trans-Delta-2-Heptadecanoyl Coenzyme A -> CoA + H+ + Trans-Delta-2-Heptadecanoic Acid | mitochondria | 3.1.2.2 | ACOT7 or ACOT8 or ACOT13 or ACOT2 | 11755680
Hydrolysis of Trans, Cis, Cis-2, 11, 14-Eicosatrienoyl Coenzyme A to Trans, Cis, Cis-2, 11, 14-Eicosatrienoic Acid | H2O + trans,cis,cis-2,11,14-eicosatrienoyl-CoA -> CoA + H+ + Trans,Cis,Cis-2,11,14-Eicosatrienoic Acid | cytosol | 3.1.2.2 | ACOT7 or ACOT13 or ACOT11 or ACOT1 | 11755680 Closed in the default model.
Electron Transfer Flavoprotein | FADH2 + Electron Transfer Flavoprotein Oxidized -> FAD + Electron Transfer Flavoprotein Reduced | mitochondria | - | ETFB and ETFA | 3170610, 7601336
Electron Transfer Flavoprotein-Ubiquinone Oxidoreductase | ubiquinone + Electron Transfer Flavoprotein Reduced -> ubiquinol + Electron Transfer Flavoprotein Oxidized | mitochondria | 1.5.5.1 | ETFDH | 10444348, 12049629
Peroxisomal Acyl Coenzyme A Thioesterase | H2O + phytanoyl-CoA -> CoA + H+ + Phytanate | peroxisome | - | ACOT2 | 10944470
Fatty Acid Activation (C16Br), Peroxisomal | ATP + CoA + Phytanate -> AMP + phytanoyl-CoA + PPi | peroxisome | - | SLC27A2 | 11591435
Boundary reactions, extracellular, both ways: Cis,Cis-11,14-Eicosadienoic Acid.

Subsystem: Fatty acid oxidation